MEint10152Balanced (celawson87/reverseEcology): Reactions with no subsystem
Organism: an organism or community that the file does not name
9 reactions and 11 genes.

- ATP [cytoplasm] + H2O [cytoplasm] + fe3 [extracellular] + 2 Citrate [extracellular] → H+ [cytoplasm] + ADP [cytoplasm] + Phosphate [cytoplasm] + fe3 [cytoplasm] + 2 Citrate [cytoplasm]. iron (III) dicitrate transport via ABC system, encoded by kb|g.236126.CDS.1541.
- ATP + UDP-N-acetylmuramoyl-L-alanyl-D-gamma-glutamyl-meso-2-6-diaminopimelate + Ala-Ala → H+ + ADP + Phosphate + UDP-N-acetylmuramoyl-L-alanyl-D-glutamyl-6-carboxy-L-lysyl-D-alanyl- D-alanine in the cytoplasm. UDP-N-acetylmuramoyl-L-alanyl-D-glutamyl-meso-2,6- (EC 6.3.2.10, 6.3.2.15), encoded by kb|g.236126.CDS.291.
- ATP [cytoplasm] + H2O [cytoplasm] + Spermidine [extracellular] → H+ [cytoplasm] + ADP [cytoplasm] + Phosphate [cytoplasm] + Spermidine [cytoplasm]. Spermidine-ABC transport (EC 3.6.3.31), encoded by unknown gene and kb|g.236126.CDS.585 and kb|g.236126.CDS.587 and unknown genes and kb|g.236126.CDS.588.
- ATP [cytoplasm] + H2O [cytoplasm] + L-Proline [extracellular] → H+ [cytoplasm] + ADP [cytoplasm] + Phosphate [cytoplasm] + L-Proline [cytoplasm]. L-Proline-ABC transport (EC 3.6.3.22), encoded by kb|g.236126.CDS.132.
- Phosphoenolpyruvate [cytoplasm] + GLUM [extracellular] ⇌ Pyruvate [cytoplasm] + D-Glucosamine phosphate [cytoplasm]. D-glucosamine transport via PEP:Pyr PTS, encoded by kb|g.236126.CDS.930 and kb|g.236126.CDS.375.
- H+ [extracellular] + Cytosine [extracellular] ⇌ H+ [cytoplasm] + Cytosine [cytoplasm]. cytosine transport in via proton symport, encoded by kb|g.236126.CDS.1874.
- O2 + Glycolate → Glyoxalate + H2O2 in the cytoplasm. (S)-2-Hydroxy-acid:oxygen 2-oxidoreductase (EC 1.1.3.15), encoded by unknown gene and kb|g.236126.CDS.1136.
- ATP [cytoplasm] + H2O [cytoplasm] + Putrescine [extracellular] → H+ [cytoplasm] + ADP [cytoplasm] + Phosphate [cytoplasm] + Putrescine [cytoplasm]. Putrescine-ABC transport (EC 3.6.3.31), encoded by unknown gene and kb|g.236126.CDS.585 and kb|g.236126.CDS.587 and unknown genes and kb|g.236126.CDS.588.
- H+ [extracellular] + Nitrite [extracellular] ⇌ H+ [cytoplasm] + Nitrite [cytoplasm]. nitrite transport in via proton symport, encoded by kb|g.236126.CDS.1390.